One subsystem of lane122s000532_bin.1.p (franciscozorrilla/soil_auxo), a genome-scale metabolic model of an organism or community that the file does not name: 11 reactions and 7 genes.
The model file names no subsystems; reactions are grouped by the subsystem or pathway that their identifiers have in BiGG, VMH, KEGG or MetaCyc, so a group may be only a fragment of its pathway.

reaction | equation | compartment | EC | gene rule | PMID
Murein D,D-carboxypeptidase (murein5p3p) (periplasm) | H2O + Two linked disacharide pentapeptide and tripeptide murein units (uncrosslinked, middle of chain) => D-Alanine + Two linked disacharide tetrapeptide and tripeptide murein units (uncrosslinked, middle of chain) | periplasm | 3.4.16.4 | NODE_3_length_604838_cov_116_876490_46 or NODE_4_length_390096_cov_162_511842_174 | -
Murein L,D-carboxypeptidase (murein4p3p) (periplasm) | H2O + Two linked disacharide tetrapeptide and tripeptide murein units (uncrosslinked, middle of chain) => D-Alanine + Two linked disacharide tripeptide murein units (uncrosslinked, middle of chain) | periplasm | 3.4.17.13 | - | -
Murein polymerizing transglycosylase | 2 Undecaprenyl-diphospho-N-acetylmuramoyl-(N-acetylglucosamine)-L-ala-D-glu-meso-2,6-diaminopimeloyl-D-ala-D-ala [cytosol] => 2 H+ [cytosol] + Two linked disacharide pentapeptide murein units (uncrosslinked, middle of chain) [periplasm] + 2 Undecaprenyl diphosphate [cytosol] | several | - | NODE_1_length_1542392_cov_147_430823_972 or NODE_4_length_390096_cov_162_511842_188 or NODE_6_length_208685_cov_157_271931_4 | -
Murein crosslinking transpeptidase 1A:(A2pm->D-ala) (periplasm) | Two linked disacharide pentapeptide murein units (uncrosslinked, middle of chain) => D-Alanine + Two disacharide linked murein units, pentapeptide crosslinked tetrapeptide (A2pm->D-ala) (middle of chain) | periplasm | - | NODE_1_length_1542392_cov_147_430823_608 or NODE_2_length_1413223_cov_135_813849_1256 or NODE_6_length_208685_cov_157_271931_4 | -
Murein D,D-carboxypeptidase (murein5px4p) (periplasm) | H2O + Two disacharide linked murein units, pentapeptide crosslinked tetrapeptide (A2pm->D-ala) (middle of chain) => D-Alanine + Two disacharide linked murein units, tetrapeptide corsslinked tetrapeptide (A2pm->D-ala) (middle of chain) | periplasm | 3.4.16.4 | NODE_3_length_604838_cov_116_876490_46 or NODE_4_length_390096_cov_162_511842_174 | -
Murein crosslinking transpeptidase 1B:(A2pm->A2pm) (periplasm) | Two linked disacharide pentapeptide murein units (uncrosslinked, middle of chain) => D-Alanyl-D-alanine + Two disacharide linked murein units, pentapeptide corsslinked tripeptide (A2pm->A2pm) (middle of chain) | periplasm | - | NODE_2_length_1413223_cov_135_813849_1256 or NODE_6_length_208685_cov_157_271931_4 | -
Murein D,D-carboxypeptidase (murein5p5p) (periplasm) | H2O + Two linked disacharide pentapeptide murein units (uncrosslinked, middle of chain) => D-Alanine + Two linked disacharide pentapeptide and tetrapeptide murein units (uncrosslinked, middle of chain) | periplasm | 3.4.16.4 | NODE_3_length_604838_cov_116_876490_46 or NODE_4_length_390096_cov_162_511842_174 | -
Murein D,D-carboxypeptidase (murein5p4p) (periplasm) | H2O + Two linked disacharide pentapeptide and tetrapeptide murein units (uncrosslinked, middle of chain) => D-Alanine + Two linked disacharide tetrapeptide murein units (uncrosslinked, middle of chain) | periplasm | 3.4.16.4 | NODE_3_length_604838_cov_116_876490_46 or NODE_4_length_390096_cov_162_511842_174 | -
Murein polymerizing transglycosylase 2 (three linked units) | Two linked disacharide pentapeptide murein units (uncrosslinked, middle of chain) [periplasm] + Undecaprenyl-diphospho-N-acetylmuramoyl-(N-acetylglucosamine)-L-ala-D-glu-meso-2,6-diaminopimeloyl-D-ala-D-ala [cytosol] => H+ [cytosol] + Three linked disacharide pentapeptide murein units (uncrosslinked, middle of chain) [periplasm] + Undecaprenyl diphosphate [cytosol] | several | - | NODE_6_length_208685_cov_157_271931_4 | -
Murein crosslinking transpeptidase 1A:(A2pm->D-ala) (periplasm) | Three linked disacharide pentapeptide murein units (uncrosslinked, middle of chain) => 2 D-Alanine + Three disacharide linked murein units (pentapeptide crosslinked tetrapeptide (A2pm->D-ala) tetrapeptide corsslinked tetrapeptide (A2pm->D-ala)) (middle of chain) | periplasm | - | NODE_1_length_1542392_cov_147_430823_608 or NODE_2_length_1413223_cov_135_813849_1256 or NODE_6_length_208685_cov_157_271931_4 | -
Murein D,D-carboxypeptidase (murein5px4px4p) (periplasm) | H2O + Three disacharide linked murein units (pentapeptide crosslinked tetrapeptide (A2pm->D-ala) tetrapeptide corsslinked tetrapeptide (A2pm->D-ala)) (middle of chain) => D-Alanine + Three disacharide linked murein units (tetrapeptide crosslinked tetrapeptide (A2pm->D-ala) & tetrapeptide corsslinked tetrapeptide (A2pm->D-ala)) (middle of chain) | periplasm | 3.4.16.4 | NODE_3_length_604838_cov_116_876490_46 or NODE_4_length_390096_cov_162_511842_174 | -

Genes: NODE_1_length_1542392_cov_147_430823_608, NODE_2_length_1413223_cov_135_813849_1256, NODE_6_length_208685_cov_157_271931_4, NODE_3_length_604838_cov_116_876490_46, NODE_4_length_390096_cov_162_511842_174, NODE_1_length_1542392_cov_147_430823_972, NODE_4_length_390096_cov_162_511842_188

Subsystem: Murein Biosynthesis